Alanine and aspartate metabolism in Staphylococcus epidermidis VCU065
Subsystem of AGORA2 Staphylococcus epidermidis VCU065, a genome-scale metabolic model of Staphylococcus epidermidis VCU065, version 2.01. It holds 11 reactions and 9 genes.

1. L-alanine dehydrogenase (ALAD_L), EC 1.4.1.1
   L-alanine + Water + Nicotinamide adenine dinucleotide => proton + Nicotinamide adenine dinucleotide - reduced + Ammonium + Pyruvate  (cytosol)
   Genes: 904324.3.311.peg

2. ala-L[c]:3-oxopropanoate aminotransferase (L_ALAOPAT), EC 2.6.1.18
   2-methyl-3-oxopropanoate + L-alanine <=> (S)-3-aminoisobutyric acid + Pyruvate  (cytosol)
   Genes: dat [WP_001830829.1]

3. Alanine Racemase (ALAR), EC 5.1.1.1
   L-alanine <=> D-alanine  (cytosol)
   Genes: 904324.3.707.peg

4. D-alanine--D-alanine ligase (EC 6.3.2.4) (ALAALA)
   2 D-alanine + ATP => ADP + D-Alanyl-D-alanine + proton + hydrogenphosphate  (cytosol)

5. D-Aspartate:2-oxoglutarate aminotransferase (DASPAT)
   4-hydroxy-2-oxoglutarate(2-) + D-aspartate <=> erythro-4-hydroxy-L-glutamate(1-) + Oxaloacetate  (cytosol)
   Genes: dat [WP_001830829.1]

6. Aspartate Transaminase (ASPTA), EC 2.6.1.1
   2-Oxoglutarate + L-aspartate <=> L-glutamate + Oxaloacetate  (cytosol)
   Genes: 904324.3.1703.peg

7. N-Acetyl-L-Aspartate Amidohydrolase (NACASPAH), EC 3.5.1.15
   N-acetyl-L-aspartate(2-) + Water => Acetate + L-aspartate  (cytosol)
   Genes: SEVCU065_RS03425

8. Argininosuccinate Synthase (ARGSS), EC 6.3.4.5
   L-aspartate + ATP + L-citrulline => AMP + N(omega)-(L-Arginino)succinate + proton + Diphosphate  (cytosol)
   Genes: 904324.3.1930_23.peg

9. Argininosuccinate Lyase (ARGSL), EC 4.3.2.1
   N(omega)-(L-Arginino)succinate <=> L-arginine + Fumarate  (cytosol)
   Genes: 904324.3.1668_25.peg or 904324.3.1931_26.peg

10. Asparagine Synthase (Glutamine-Hydrolysing) (ASNS1), EC 6.3.5.4
   L-aspartate + ATP + L-glutamine + Water => AMP + L-asparagine + L-glutamate + proton + Diphosphate  (cytosol)

11. L-Asparagine Amidohydrolase / Cyanoamino Acid Metabolism / Nitrogen Metabolism Ec:3.5.1.1 Ec:3.5.1.38 (r0127)
   L-asparagine + Water => L-aspartate + Ammonium  (cytosol)
   Genes: 904324.3.990_15.peg

Genes: 904324.3.311.peg, 904324.3.707.peg, 904324.3.1668_25.peg, 904324.3.1931_26.peg, 904324.3.1930_23.peg, 904324.3.1703.peg, dat, SEVCU065_RS03425, 904324.3.990_15.peg